One carbon pool by folate in an organism or community that the file does not name
Subsystem of model (segrelab/GEM-mit1002), a genome-scale metabolic model of an organism or community that the file does not name. It holds 10 reactions and 11 genes.
The model file names no subsystems; reactions are grouped by the subsystem or pathway that their identifiers have in BiGG, VMH, KEGG or MetaCyc, so a group may be only a fragment of its pathway.

reaction | equation | compartment | EC | gene rule | PMID
5-methyltetrahydrofolate:NADP+ oxidoreductase | NADP + 5-Methyltetrahydrofolate <=> NADPH + H+ + 5-10-Methylenetetrahydrofolate | cytosol | 1.5.1.20 | metF | -
5,10-methylenetetrahydrofolate:NADP+ oxidoreductase | NADP + 5-10-Methylenetetrahydrofolate <=> NADPH + 5-10-Methenyltetrahydrofolate | cytosol | 1.5.1.5 | folD | -
5,10-Methenyltetrahydrofolate 5-hydrolase(decyclizing) | H2O + 5-10-Methenyltetrahydrofolate <=> H+ + 10-Formyltetrahydrofolate | cytosol | 3.5.4.9 | folD | -
rxn03005 | 2 H+ + Tetrahydrofolate + N-Formyl-GAR <=> H2O + 5-10-Methenyltetrahydrofolate + GAR | cytosol | 2.1.2.2 | purN | -
S-Aminomethyldihydrolipoylprotein:(6S)-tetrahydrofolate aminomethyltransferase (ammonia-forming) | H2O + 5-10-Methenyltetrahydrofolate <=> H+ + 5-Formyltetrahydrofolate | cytosol | 2.1.2.10 | glyA and G_WP_049586601.1 | -
5-Formyltetrahydrofolate cyclo-ligase (ADP-forming) | ATP + 5-Formyltetrahydrofolate => ADP + Phosphate + 5-10-Methenyltetrahydrofolate | cytosol | 6.3.3.2 | G_WP_080986378.1 | -
5-methyltetrahydrofolate:NAD+ oxidoreductase | NAD + 5-Methyltetrahydrofolate <=> NADH + H+ + 5-10-Methylenetetrahydrofolate | cytosol | 1.5.1.20 | metF | -
S-aminomethyldihydrolipoylprotein:(6S)-tetrahydrofolate aminomethyltransferase (ammonia-forming) | Tetrahydrofolate + S-aminomethyldihydrolipoamide => NH3 + 5-10-Methylenetetrahydrofolate + Protein N6-(dihydrolipoyl)lysine | cytosol | 2.1.2.10 | gcvT and gcvH | -
5,6,7,8-Tetrahydrofolate:NADP+ oxidoreductase | NADP + Tetrahydrofolate <=> NADPH + H+ + Dihydrofolate | cytosol | 1.5.1.3 | (folM and G_WP_049588847.1) or folA | -
Dihydrofolate:NADP+ oxidoreductase | NADP + Dihydrofolate <=> NADPH + H+ + Folate | cytosol | 1.5.1.3 | (folM and G_WP_049588847.1) or folA | -

Genes: metF, folD, G_WP_080986378.1, purN, glyA, G_WP_049586601.1, gcvT, gcvH, folM, G_WP_049588847.1, folA